One subsystem of outputA (diCenzo-GC/Tn-Core), a genome-scale metabolic model of an organism or community that the file does not name: 16 reactions and 37 genes.
The model file names no subsystems; reactions are grouped by the subsystem or pathway that their identifiers have in BiGG, VMH, KEGG or MetaCyc, so a group may be only a fragment of its pathway.

- NADP + (R)-3-Hydroxybutanoyl-CoA ⇌ H+ + NADPH + Acetoacetyl-CoA in the cytosol. 3 Hydroxybutanoyl CoA NADP oxidoreductase (EC 1.1.1.36), encoded by smc03878.
- NAD + Glycerate ⇌ H+ + NADH + Tartronate semialdehyde in the cytosol. Glycerate NAD oxidoreductase (EC 1.1.1.60), encoded by smc00133 or smc00274 or smb20668 or smb20679.
- NADP + Glycerate ⇌ H+ + NADPH + Tartronate semialdehyde in the cytosol. Glycerate NADP oxidoreductase (EC 1.1.1.60), encoded by smc00133 or smc00274 or smb20668 or smb20679.
- Hydroxypyruvate ⇌ Tartronate semialdehyde in the cytosol. Hydroxypyruvate ketol-isomerase (EC 5.3.1.22), encoded by smb20669 or smb20680.
- 2 H2O2 → 2 H2O + O2 in the cytosol. hydrogen-peroxide:hydrogen-peroxide oxidoreductase (EC 1.11.1.21, 1.11.1.6), encoded by smb20007 or sma2379 or smc00819.
- (R)-3-Hydroxybutanoyl-CoA ⇌ H2O + Crotonyl-CoA in the cytosol. (3R)-3-Hydroxybutanoyl-CoA hydro-lyase (EC 4.2.1.55), encoded by sma1408 or smc04398.
- H2O + 10-Formyltetrahydrofolate → H+ + Formate + Tetrahydrofolate in the cytosol. 10-Formyltetrahydrofolate amidohydrolase (EC 3.5.1.10), encoded by sma2141 or smc03205 or smc04154.
- NAD + Formate → CO2 + NADH in the cytosol. Formate:NAD+ oxidoreductase (EC 1.17.1.9, 1.2.1.2), encoded by smc00609 or sma0007 or sma0478 or smc03085.
- NAD + Formate → CO2 + NADH in the cytosol. Formate:NAD+ oxidoreductase (EC 1.17.1.9, 1.2.1.2), encoded by (smc02524 and smc02525 and smc04444 and smc03085 and smc03086) or (sma0002 and sma0005 and sma0007 and sma0009).
- Glycine + NAD + Tetrahydrofolate ⇌ CO2 + NADH + NH3 + 5-10-Methylenetetrahydrofolate in the cytosol. glycine synthase (EC 1.4.4.2, 1.8.1.4, 2.1.2.10), encoded by sma2145.
- Isocitrate ⇌ Succinate + Glyoxalate in the cytosol. Isocitrate glyoxylate-lyase (EC 4.1.3.1), encoded by smc00768.
- NAD + Glycolate ⇌ H+ + NADH + Glyoxalate in the cytosol. Glycolate:NAD+ oxidoreductase (EC 1.1.1.26, 1.1.1.29, 1.1.99.14), encoded by smc02849 and (smc00340 or sma2137 or smc02849 or smc01943 or smb20535).
- NADP + Glycolate ⇌ H+ + NADPH + Glyoxalate in the cytosol. Glycolate:NADP+ oxidoreductase (EC 1.1.1.26, 1.1.1.79), encoded by smc02849 and (smc00340 or sma2137 or smc02849 or smc01943 or smb20535).
- H+ + 2 Glyoxalate → CO2 + Tartronate semialdehyde in the cytosol. Glyoxylate carboxy-lyase (dimerizing) (EC 4.1.1.47), encoded by smb20681.
- H2O + NAD + Glycolaldehyde → 2 H+ + NADH + Glycolate in the cytosol. glycolaldehyde:NAD+ oxidoreductase (EC 1.2.1.21), encoded by unknown gene.
- O2 + Glycolate → H2O2 + Glyoxalate in the cytosol. (S)-2-Hydroxy-acid:oxygen 2-oxidoreductase (EC 1.1.3.15), encoded by smc00832 and smc00833 and smc00926.

Subsystem: Glyoxylate and dicarboxylate metabolism